A KEGG organism pathway
Organism: Corallococcus macrosporus DSM 14697 (Prokaryotes > Bacteria > Myxococcota > Corallococcus)
The steps and any description are KEGG's general ones. This genome's genes are matched to them by orthology.

## Reaction sequence 1
(1) Sulfate => Adenylyl sulfate. ATP + Sulfate <=> Diphosphate + Adenylyl sulfate (R00529, EC 2.7.7.4). Catalysed by sulfate adenylyltransferase subunit 1: MYMAC_002303; sulfate adenylyltransferase subunit 2: MYMAC_002304.
(2) Adenylyl sulfate => 3'-Phosphoadenylyl sulfate. ATP + Adenylyl sulfate <=> ADP + 3'-Phosphoadenylyl sulfate (R00509, EC 2.7.1.25). Catalysed by adenylylsulfate kinase: MYMAC_003427, MYMAC_003986.
(3) 3'-Phosphoadenylyl sulfate => Sulfite. Thioredoxin + 3'-Phosphoadenylyl sulfate <=> Thioredoxin disulfide + Sulfite + Adenosine 3',5'-bisphosphate (R02021, EC 1.8.4.8). Catalysed by phosphoadenosine phosphosulfate reductase: MYMAC_002307.
(4) Sulfite => Hydrogen sulfide. Hydrogen sulfide + 3 NADP+ + 3 H2O <=> Sulfite + 3 NADPH + 3 H+ (R00858, EC 1.8.1.2). Catalysed by sulfite reductase (NADPH) flavoprotein alpha-component: MYMAC_002302; sulfite reductase (NADPH) hemoprotein beta-component: MYMAC_002301.

## Further reactions
- Thiosulfate => Tetrathionate. 2 Thiosulfate + 2 Ferricytochrome c <=> Tetrathionate + 2 Ferrocytochrome c (R00029, EC 1.8.2.2). Catalysed by thiosulfate dehydrogenase: MYMAC_006749.
- Thiosulfate => Sulfate. Thiosulfate + 5 H2O + 8 Ferricytochrome c <=> 2 Sulfate + 8 Ferrocytochrome c + 10 H+ (R10151). Catalysed by S-sulfosulfanyl-L-cysteine sulfohydrolase: MYMAC_003370.
- Hydrogen sulfide => L-Cysteine. O-Acetyl-L-serine + Hydrogen sulfide <=> L-Cysteine + Acetate (R00897, EC 2.5.1.47). Catalysed by cysteine synthase: MYMAC_001009, MYMAC_001692, MYMAC_004085.

This pathway is Sulfur cycle - Corallococcus macrosporus DSM 14697.
KEGG pathway mmas01320
Class: Pathway map

## Modules complete in this genome
- Cysteine biosynthesis, serine => cysteine (M00021)
- Assimilatory sulfate reduction, sulfate => H2S (M00176)
